AGORA2 Salmonella enterica subsp enterica serovar Enteritidis str 648903 1 6: Starch and sucrose metabolism
Organism: Salmonella enterica subsp enterica serovar Enteritidis str 648903 1 6
24 reactions and 28 genes.

- Maltose + maltotriose -> D-glucose + Maltotetraose in the cytosol. Amylomaltase (maltotriose) (EC 2.4.1.25), encoded by SEEE0316_RS41125. MetaNetX MNXR94163.
- H2O + alpha-Methyl-D-glucoside <-> D-glucose + methanol in the cytosol. beta-glucosidase (methyl-alpha-D-glucoside) (EC 3.2.1.21), encoded by WP_000871548.1 or SEEE0316_RS38095. MetaNetX MNXR94312.
- H2O + beta-Methylglucoside <-> D-glucose + methanol in the cytosol. beta-glucosidase (EC 3.2.1.21), encoded by WP_000871548.1 or SEEE0316_RS38095. MetaNetX MNXR94313.
- 2 Sucrose <-> 1F-beta-D-Fructosylsucrose + D-glucose in the cytosol. Sucrose:sucrose 1F-beta-D-fructosyltransferase, encoded by SEEE0316_RS26205 or WP_000191404.1.
- Maltose + Maltotetraose -> D-glucose + maltopentaose in the cytosol. Amylomaltase (maltotetraose) (EC 2.4.1.25), encoded by SEEE0316_RS41125. MetaNetX MNXR94164.
- Maltose + maltopentaose -> D-glucose + Maltohexaose in the cytosol. Amylomaltase (maltopentaose) (EC 2.4.1.25), encoded by SEEE0316_RS41125. MetaNetX MNXR94165.
- Maltose + Maltohexaose -> D-glucose + maltoheptaose in the cytosol. Amylomaltase (maltohexaose) (EC 2.4.1.25), encoded by SEEE0316_RS41125. MetaNetX MNXR94166.
- maltoheptaose + phosphate <-> D-Glucose 1-phosphate + Maltohexaose in the cytosol. Maltodextrin phosphorylase (maltoheptaose) (EC 2.4.1.1), encoded by WP_000082262.1 or SEEE0316_RS41130. MetaNetX MNXR39736.
- 3-Phospho-D-glyceroyl phosphate + D-Glucose 1-phosphate <-> 3-Phospho-D-glycerate + Alpha-D-Glucose 1,6-bisphosphate in the cytosol. 3 phospho D glyceroyl phosphate alpha D glucose 1 phosphate 6 phosphotransferase, encoded by SEEE0316_RS28120. MetaNetX MNXR33785.
- CTP + D-Glucose 1-phosphate + H+ <-> CDPglucose + Diphosphate in the cytosol. Glucose-1-phosphate cytidylyltransferase (EC 2.7.7.33), encoded by SEEE0316_RS31635 or WP_000648783.1. MetaNetX MNXR71287.
- maltopentaose + phosphate <-> D-Glucose 1-phosphate + Maltotetraose in the cytosol. Maltodextrin phosphorylase (maltopentaose) (EC 2.4.1.1), encoded by WP_000082262.1 or SEEE0316_RS41130. MetaNetX MNXR83380.
- Maltohexaose + phosphate <-> D-Glucose 1-phosphate + maltopentaose in the cytosol. Maltodextrin phosphorylase (maltohexaose) (EC 2.4.1.1), encoded by SEEE0316_RS41130 or WP_000082262.1. MetaNetX MNXR39735.
- cellobiose + H2O -> 2 D-glucose in the cytosol. 1,4-beta-D-Glucan glucohydrolase (EC 3.2.1.21), encoded by SEEE0316_RS38095 or WP_000871548.1. MetaNetX MNXR6106.
- ATP + cellobiose -> 6-Phospho-beta-D-glucosyl-(1,4)-D-glucose + ADP + H+ in the cytosol. beta-glucoside kinase, cellobiose kinase, encoded by SEEE0316_RS42910 or WP_001257327.1. MetaNetX MNXR26477.
- ADP alpha-D-glucoside(2-) -> ADP + Glycogen + H+ in the cytosol. glycogen synthase (ADPGlc) (EC 2.4.1.21), encoded by SEEE0316_RS41230. MetaNetX MNXR80378.
- Glycogen + phosphate -> D-Glucose 1-phosphate in the cytosol. glycogen phosphorylase, encoded by (SEEE0316_RS41130 or WP_000082262.1) or (WP_000993424.1 or SEEE0316_RS41225). MetaNetX MNXR93939.
- H2O + Maltose -> 2 D-glucose in the cytosol. Alpha-Glucosidase (EC 3.2.1.20), encoded by WP_001087039.1 or SEEE0316_RS45015. KEGG R00028; MetaNetX MNXR101350.
- H2O + Maltose 6-phosphate -> D-Glucose 6-phosphate + D-glucose in the cytosol. maltose-6-phosphate hydrolase (EC 3.2.1.122), no gene assigned. MetaNetX MNXR93691.
- D-Glucose 6-phosphate + UDPglucose -> H+ + alpha,alpha-Trehalose 6-phosphate + UDP in the cytosol. alpha,alpha-trehalose-phosphate synthase (UDP-forming) (EC 2.4.1.15), encoded by SEEE0316_RS32785. MetaNetX MNXR69996.
- H2O + alpha,alpha-Trehalose 6-phosphate -> D-Glucose 6-phosphate + D-glucose in the cytosol. trehalose-6-phosphate hydrolase (EC 3.2.1.93), encoded by SEEE0316_RS42355. MetaNetX MNXR93690.
- H2O + alpha,alpha-Trehalose 6-phosphate -> phosphate + Trehalose in the cytosol. trehalose-phosphatase (EC 3.1.3.12), encoded by SEEE0316_RS32790. MetaNetX MNXR5121.
- H2O + Trehalose -> 2 D-glucose in the cytosol. Alpha, Alpha-Trehalase (EC 3.2.1.28), encoded by (WP_000934257.1 or WP_000612838.1 or SEEE0316_RS27440) or SEEE0316_RS41560. KEGG R06103; MetaNetX MNXR95163.
- Acetyl-CoA + Maltose <-> Acetyl-maltose + CoA in the cytosol. maltose O-acetyltransferase (EC 2.3.1.79), encoded by SEEE0316_RS45355 or WP_001278793.1. MetaNetX MNXR3392.
- H2O + UDPglucose -> D-Glucose 1-phosphate + 2 H+ + UMP in the cytosol. UDPglucose Pyrophosphohydrolase (EC 3.6.1.45, 3.6.1.8, 3.6.1.9), encoded by SEEE0316_RS48265 or SEEE0316_RS45465. KEGG R00287; MetaNetX MNXR105070.